Streptomycin biosynthesis in Granulibacter bethesdensis
Subsystem of 364410.3 (emmamglass/ProbioticsAndWomensHealth), a genome-scale metabolic model of Granulibacter bethesdensis. It holds 8 reactions and 13 genes.
The model file names no subsystems; reactions are grouped by the subsystem or pathway that their identifiers have in BiGG, VMH, KEGG or MetaCyc, so a group may be only a fragment of its pathway.
Identifiers like xyl:ET495_09035 are KEGG genes, often of other species, which seem to stand in for this genome's matching genes.

reaction | equation | compartment | EC | gene rule | PMID
Dttp:Alpha-D-Glucose-1-Phosphate Thymidylyltransferase | Glucose-1-phosphate + TTP <=> PPi + dTDPglucose | cytosol | 2.7.7.24 | xyl:ET495_09035 or gbe:GbCGDNIH1_0103 | -
Dtdp-Glucose 4,6-Dehydratase | dTDPglucose => dTDP-4-oxo-6-deoxy-D-glucose + H2O | cytosol | 4.2.1.46 | gbs:GbCGDNIH4_0102 | -
dTDP-4-dehydro-6-deoxy-D-glucose 3,5-epimerase | dTDP-4-oxo-6-deoxy-D-glucose <=> dTDP-4-oxo-L-rhamnose | cytosol | 5.1.3.13 | gbe:GbCGDNIH1_0104 | -
Dtdp-4-Dehydrorhamnose Reductase | NADPH + H+ + dTDP-4-oxo-L-rhamnose <=> dTDP-rhamnose + NADP | cytosol | 1.1.1.133 | gbe:GbCGDNIH1_0105 | -
Hexokinase | D-Glucose + ATP <=> ADP + H+ + D-glucose-6-phosphate | cytosol | 2.7.1.1, 2.7.1.2 | gbe:GbCGDNIH1_0980 or rgu:A4W93_04245 | -
1D-myo-inositol-3-phosphate lyase (isomerizing) | 6-O-phosphonato-alpha-D-glucopyranose => Inositol 3-phosphate | cytosol | 5.5.1.4 | gbs:GbCGDNIH4_0236 | -
Myo-Inositol-1(Or 4)-Monophosphatase | Inositol 3-phosphate + H2O => Phosphate + L-Inositol | cytosol | 3.1.3.25 | gbs:GbCGDNIH4_1084 or rle:RL2621 or gbe:GbCGDNIH1_1991 | -
myo-Inositol:NAD+ 2-oxidoreductase | NAD + L-Inositol <=> 2-Inosose + NADH + H+ | cytosol | 1.1.1.18 | bsd:BLASA_4577 or gbc:GbCGDNIH3_7119 | -

Genes: gbs:GbCGDNIH4_1084, rle:RL2621, gbe:GbCGDNIH1_1991, gbs:GbCGDNIH4_0102, xyl:ET495_09035, gbe:GbCGDNIH1_0103, gbe:GbCGDNIH1_0980, rgu:A4W93_04245, gbs:GbCGDNIH4_0236, bsd:BLASA_4577, gbc:GbCGDNIH3_7119, gbe:GbCGDNIH1_0104, gbe:GbCGDNIH1_0105